ELEG2014-04.16 (LewisLabUCSD/celegans_reconciliation): N-methyltransferases
Organism: an organism or community that the file does not name
6 reactions and 10 genes.

1. Protein-L-isoaspartate(D-aspartate) O-methyltransferase (2_1_1_77_RXN_m), EC 2.1.1.77
   S-adenosyl-L-methionine + a [protein]-L-beta-isoaspartate <-> S-adenosyl-L-homocysteine + a protein L-beta-isoaspartate -alpha-methyl ester  (mitochondrion)
   Genes: R119.5

2. Histone-lysine N-methyltransferase (HISTONE_LYSINE_N_METHYLTRANSFERASE_RXN_m), EC 2.1.1.43
   histone-L-lysine + S-adenosyl-L-methionine <-> H+ + S-adenosyl-L-homocysteine + histone N6-methyl-L-lysine  (mitochondrion)
   Genes: (W06D11.4) or (F54F7.7) or (D1053.2)

3. Protein-L-isoaspartate(D-aspartate) O-methyltransferase (2_1_1_77_RXN_c), EC 2.1.1.77
   S-adenosyl-L-methionine + a [protein]-L-beta-isoaspartate <-> S-adenosyl-L-homocysteine + a protein L-beta-isoaspartate -alpha-methyl ester  (cytosol)
   Genes: R119.5

4. Histone-lysine N-methyltransferase (HISTONE_LYSINE_N_METHYLTRANSFERASE_RXN_c), EC 2.1.1.43
   histone-L-lysine + S-adenosyl-L-methionine <-> H+ + S-adenosyl-L-homocysteine + histone N6-methyl-L-lysine  (cytosol)
   Genes: (met-2) or (W06D11.4) or (F55G7.2) or (F54F7.7) or (set-12) or (ZC53.6) or (set-11)

5. Protein-L-isoaspartate(D-aspartate) O-methyltransferase (2_1_1_77_RXN_n), EC 2.1.1.77
   S-adenosyl-L-methionine + a [protein]-L-beta-isoaspartate <-> S-adenosyl-L-homocysteine + a protein L-beta-isoaspartate -alpha-methyl ester  (nucleus)
   Genes: R119.5

6. Histone-lysine N-methyltransferase (HISTONE_LYSINE_N_METHYLTRANSFERASE_RXN_n), EC 2.1.1.43
   histone-L-lysine + S-adenosyl-L-methionine <-> H+ + S-adenosyl-L-homocysteine + histone N6-methyl-L-lysine  (nucleus)
   Genes: (F55G7.2) or (F54F7.7) or (D1053.2) or (set-12) or (ZC53.6) or (lin-59)

Genes: R119.5, met-2, W06D11.4, F55G7.2, F54F7.7, set-12, ZC53.6, set-11, D1053.2, lin-59